One subsystem of SRR9220300.asm1 (Gibbons-Lab/2021_microbiome_course_data), a genome-scale metabolic model of an organism or community that the file does not name: 48 reactions and 24 genes.
The model file names no subsystems; reactions are grouped by the subsystem or pathway that their identifiers have in BiGG, VMH, KEGG or MetaCyc, so a group may be only a fragment of its pathway.

1. D-alanine-D-alanine ligase (reversible), EC 6.3.2.4
   2 D-Alanine + ATP <=> ADP + D-Alanyl-D-alanine + H+ + Phosphate  (cytosol)
   Genes: k141_72_83
   Rhea 11224, 11225; KEGG R01150; MetaNetX MNXR95678

2. UDP-N-acetylmuramoyl-L-alanyl-D-glutamyl-meso-2,6-diaminopimeloyl-D-alanyl-D-alanine synthetase, EC 6.3.2.10
   D-Alanyl-D-alanine + ATP + UDP-N-acetylmuramoyl-L-alanyl-D-gamma-glutamyl-meso-2,6-diaminopimelate => ADP + H+ + Phosphate + UDP-N-acetylmuramoyl-L-alanyl-D-glutamyl-meso-2,6-diaminopimeloyl-D-alanyl-D-alanine  (cytosol)
   Genes: k141_54_29
   MetaNetX MNXR105094

3. Phospho-N-acetylmuramoyl-pentapeptide-transferase (meso-2,6-diaminopimelate), EC 2.7.8.13
   Undecaprenyl phosphate + UDP-N-acetylmuramoyl-L-alanyl-D-glutamyl-meso-2,6-diaminopimeloyl-D-alanyl-D-alanine => Undecaprenyl-diphospho-N-acetylmuramoyl-L-alanyl-D-glutamyl-meso-2,6-diaminopimeloyl-D-alanyl-D-alanine + UMP  (cytosol)
   Genes: k141_54_30
   MetaNetX MNXR102373

4. UDP-N-acetylglucosamine-N-acetylmuramyl-(pentapeptide)pyrophosphoryl-undecaprenol N-acetylglucosamine transferase, EC 2.4.1.227
   UDP-N-acetyl-D-glucosamine + Undecaprenyl-diphospho-N-acetylmuramoyl-L-alanyl-D-glutamyl-meso-2,6-diaminopimeloyl-D-alanyl-D-alanine => H+ + Undecaprenyl-diphospho-N-acetylmuramoyl-(N-acetylglucosamine)-L-ala-D-glu-meso-2,6-diaminopimeloyl-D-ala-D-ala + UDP  (cytosol)
   Genes: k141_54_33
   Rhea 31227, 31228; KEGG R05032, R06174; MetaNetX MNXR139325

5. Fatty-acid-CoA ligase (decanoate transport via vectoral Co-A coupling)
   ATP [cytosol] + CoA [cytosol] + Decanoate (n-C10:0) [periplasm] + H+ [periplasm] => AMP [cytosol] + Decanoyl-CoA (n-C10:0CoA) [cytosol] + H+ [cytosol] + Diphosphate [cytosol]
   Genes: k141_57_113 or k141_6_26 or k141_72_162
   MetaNetX MNXR99142

6. Fatty-acid-CoA thioesterase (decanoate), EC 3.1.2.2
   Decanoyl-CoA (n-C10:0CoA) + H2O => CoA + Decanoate (n-C10:0) + H+  (cytosol)
   Genes: k141_80_6
   MetaNetX MNXR99127

7. Fatty-acid-CoA ligase (dodecanoate transport via vectoral Co-A coupling)
   ATP [cytosol] + CoA [cytosol] + Dodecanoate (n-C12:0) [periplasm] + H+ [periplasm] => AMP [cytosol] + Dodecanoyl-CoA (n-C12:0CoA) [cytosol] + H+ [cytosol] + Diphosphate [cytosol]
   Genes: k141_57_113 or k141_6_26 or k141_72_162
   MetaNetX MNXR99144

8. Fatty-acid-CoA thioesterase (dodecanoate), EC 3.1.2.2
   Dodecanoyl-CoA (n-C12:0CoA) + H2O => CoA + Dodecanoate (n-C12:0) + H+  (cytosol)
   Genes: k141_80_6
   MetaNetX MNXR99128

9. Acyl-[acyl-carrier-protein] synthetase  (n-C12:0), EC 6.2.1.
   Acyl carrier protein + ATP + Dodecanoate (n-C12:0) => AMP + Dodecanoyl-ACP (n-C12:0ACP) + Diphosphate  (cytosol)
   Genes: k141_72_162
   MetaNetX MNXR95146

10. Fatty-acyl-ACP hydrolase, EC 3.1.2.21
   Dodecanoyl-ACP (n-C12:0ACP) + H2O => Acyl carrier protein + Dodecanoate (n-C12:0) + H+  (cytosol)
   Genes: k141_35_11
   MetaNetX MNXR99087

11. Acyl-[acyl-carrier-protein] synthetase  (n-C14:1), EC 6.2.1.20
   Acyl carrier protein + ATP + Tetradecenoate (n-C14:1) => AMP + Diphosphate + Cis-tetradec-7-enoyl-[acyl-carrier protein] (n-C14:1)  (cytosol)
   Genes: k141_72_162
   MetaNetX MNXR95141

12. Fatty-acyl-ACP hydrolase, EC 3.1.2.14
   H2O + Cis-tetradec-7-enoyl-[acyl-carrier protein] (n-C14:1) => Acyl carrier protein + H+ + Tetradecenoate (n-C14:1)  (cytosol)
   Genes: k141_35_11
   MetaNetX MNXR99093

13. Acyl-[acyl-carrier-protein] synthetase  (n-C16:1)
   Acyl carrier protein + ATP + Hexadecenoate (n-C16:1) => AMP + Cis-hexadec-9-enoyl-[acyl-carrier protein] (n-C16:1) + Diphosphate  (cytosol)
   Genes: k141_72_162
   MetaNetX MNXR95143

14. Fatty-acyl-ACP hydrolase, EC 3.1.2.14
   H2O + Cis-hexadec-9-enoyl-[acyl-carrier protein] (n-C16:1) => Acyl carrier protein + H+ + Hexadecenoate (n-C16:1)  (cytosol)
   Genes: k141_35_11
   MetaNetX MNXR99103

15. Acyl-[acyl-carrier-protein] synthetase  (n-C8:0), EC 6.2.1.
   Acyl carrier protein + ATP + Octanoate (n-C8:0) => AMP + Octanoyl-ACP (n-C8:0ACP) + Diphosphate  (cytosol)
   Genes: k141_72_162
   MetaNetX MNXR95148

16. Fatty-acyl-ACP hydrolase, EC 3.1.2.21
   H2O + Octanoyl-ACP (n-C8:0ACP) => Acyl carrier protein + H+ + Octanoate (n-C8:0)  (cytosol)
   MetaNetX MNXR99125

17. Fatty-acid-CoA ligase (tetradecanoate transport via vectoral Co-A coupling)
   ATP [cytosol] + CoA [cytosol] + H+ [periplasm] + Tetradecanoate (n-C14:0) [periplasm] => AMP [cytosol] + H+ [cytosol] + Diphosphate [cytosol] + Tetradecanoyl-CoA (n-C14:0CoA) [cytosol]
   Genes: k141_57_113 or k141_6_26 or k141_72_162
   MetaNetX MNXR99147

18. Fatty-acid-CoA thioesterase (tetradecanoate), EC 3.1.2.2
   H2O + Tetradecanoyl-CoA (n-C14:0CoA) => CoA + H+ + Tetradecanoate (n-C14:0)  (cytosol)
   Genes: k141_80_6
   MetaNetX MNXR99129

19. Fatty-acid-CoA ligase (tetradecenoate transport via vectoral Co-A coupling)
   ATP [cytosol] + CoA [cytosol] + H+ [periplasm] + Tetradecenoate (n-C14:1) [periplasm] => AMP [cytosol] + H+ [cytosol] + Diphosphate [cytosol] + Tetradecenoyl-CoA (n-C14:1CoA) [cytosol]
   Genes: k141_57_113 or k141_6_26 or k141_72_162
   MetaNetX MNXR99149

20. Fatty-acid-CoA thioesterase (tetradecenoate)
   H2O + Tetradecenoyl-CoA (n-C14:1CoA) => CoA + H+ + Tetradecenoate (n-C14:1)  (cytosol)
   Genes: k141_80_6
   MetaNetX MNXR99130

21. Fatty-acid-CoA ligase (hexadecanoate transport via vectoral Co-A coupling)
   ATP [cytosol] + CoA [cytosol] + H+ [periplasm] + Hexadecanoate (n-C16:0) [periplasm] => AMP [cytosol] + H+ [cytosol] + Palmitoyl-CoA (n-C16:0CoA) [cytosol] + Diphosphate [cytosol]
   Genes: k141_57_113 or k141_6_26 or k141_72_162
   Rhea 51716, 51717; MetaNetX MNXR99155

22. Fatty-acid-CoA thioesterase (hexadecanoate), EC 3.1.2.2, 3.1.2.22
   H2O + Palmitoyl-CoA (n-C16:0CoA) => CoA + H+ + Hexadecanoate (n-C16:0)  (cytosol)
   Genes: k141_80_6
   Rhea 16645, 16646; KEGG R01274; MetaNetX MNXR99131

23. Fatty-acid-CoA ligase (hexadecenoate transport via vectoral Co-A coupling)
   ATP [cytosol] + CoA [cytosol] + H+ [periplasm] + Hexadecenoate (n-C16:1) [periplasm] => AMP [cytosol] + H+ [cytosol] + Hexadecenoyl-CoA (n-C16:1CoA) [cytosol] + Diphosphate [cytosol]
   Genes: k141_57_113 or k141_6_26 or k141_72_162
   MetaNetX MNXR99158

24. Fatty-acid-CoA thioesterase (hexadecenoate)
   H2O + Hexadecenoyl-CoA (n-C16:1CoA) => CoA + H+ + Hexadecenoate (n-C16:1)  (cytosol)
   Genes: k141_80_6
   MetaNetX MNXR99132

25. Fatty-acid-CoA ligase (octadecanoate transport via vectoral Co-A coupling)
   ATP [cytosol] + CoA [cytosol] + H+ [periplasm] + Octadecanoate (n-C18:0) [periplasm] => AMP [cytosol] + H+ [cytosol] + Diphosphate [cytosol] + Stearoyl-CoA (n-C18:0CoA) [cytosol]
   Genes: k141_57_113 or k141_6_26 or k141_72_162
   Rhea 51720, 51721; MetaNetX MNXR99167

26. Fatty-acid-CoA thioesterase (octadecanoate), EC 3.1.2.2
   H2O + Stearoyl-CoA (n-C18:0CoA) => CoA + H+ + Octadecanoate (n-C18:0)  (cytosol)
   Genes: k141_80_6
   Rhea 30139, 30140; KEGG R08174; MetaNetX MNXR99133

27. Fatty-acid-CoA ligase (octadecenoate transport via vectoral Co-A coupling)
   ATP [cytosol] + CoA [cytosol] + H+ [periplasm] + Octadecenoate (n-C18:1) [periplasm] => AMP [cytosol] + H+ [cytosol] + Octadecenoyl-CoA (n-C18:1CoA) [cytosol] + Diphosphate [cytosol]
   Genes: k141_57_113 or k141_6_26 or k141_72_162
   MetaNetX MNXR99173

28. Fatty-acid-CoA thioesterase (octadecenoate)
   H2O + Octadecenoyl-CoA (n-C18:1CoA) => CoA + H+ + Octadecenoate (n-C18:1)  (cytosol)
   Genes: k141_80_6
   MetaNetX MNXR99134

29. Fatty-acid-CoA ligase (hexanoate transport via vectoral Co-A coupling)
   ATP [cytosol] + CoA [cytosol] + H+ [periplasm] + Hexanoate (n-C6:0) [periplasm] => AMP [cytosol] + H+ [cytosol] + Hexanoyl-CoA (n-C6:0CoA) [cytosol] + Diphosphate [cytosol]
   Genes: k141_57_113 or k141_6_26 or k141_72_162
   MetaNetX MNXR99204

30. Fatty-acid-CoA thioesterase (hexanoate)
   H2O + Hexanoyl-CoA (n-C6:0CoA) => CoA + H+ + Hexanoate (n-C6:0)  (cytosol)
   Genes: k141_80_6
   MetaNetX MNXR99139

31. Fatty-acid-CoA ligase (octanoate transport via vectoral Co-A coupling)
   ATP [cytosol] + CoA [cytosol] + H+ [periplasm] + Octanoate (n-C8:0) [periplasm] => AMP [cytosol] + H+ [cytosol] + Octanoyl-CoA (n-C8:0CoA) [cytosol] + Diphosphate [cytosol]
   Genes: k141_57_113 or k141_6_26 or k141_72_162
   Rhea 51824, 51825; MetaNetX MNXR99206

32. Fatty-acid-CoA thioesterase (octanoate)
   H2O + Octanoyl-CoA (n-C8:0CoA) => CoA + H+ + Octanoate (n-C8:0)  (cytosol)
   Genes: k141_80_6
   Rhea 30143, 30144; MetaNetX MNXR99140

33. Glucosamine-1-phosphate N-acetyltransferase, EC 2.3.1.157, 2.3.1.4
   Acetyl-CoA + D-Glucosamine 1-phosphate => N-Acetyl-D-glucosamine 1-phosphate + CoA + H+  (cytosol)
   Genes: k141_47_11
   MetaNetX MNXR99841

34. UDP-N-acetylglucosamine diphosphorylase, EC 2.7.7.23
   N-Acetyl-D-glucosamine 1-phosphate + H+ + UTP => Diphosphate + UDP-N-acetyl-D-glucosamine  (cytosol)
   Genes: k141_47_11
   MetaNetX MNXR105033

35. UDP-N-acetylglucosamine 1-carboxyvinyltransferase, EC 2.5.1.7
   Phosphoenolpyruvate + UDP-N-acetyl-D-glucosamine => Phosphate + UDP-N-acetyl-3-O-(1-carboxyvinyl)-D-glucosamine  (cytosol)
   Genes: k141_49_26
   Rhea 18681, 18682; KEGG R00660; MetaNetX MNXR105032

36. UDP-N-acetylenolpyruvoylglucosamine reductase, EC 1.3.1.98
   H+ + NADPH + UDP-N-acetyl-3-O-(1-carboxyvinyl)-D-glucosamine => NADP+ + UDP-N-acetylmuramate  (cytosol)
   Genes: k141_41_16
   Rhea 12248, 12249; KEGG R03192; MetaNetX MNXR141027

37. UDP-N-acetylmuramoyl-L-alanine synthetase, EC 6.3.2.8
   L-Alanine + ATP + UDP-N-acetylmuramate => ADP + H+ + Phosphate + UDP-N-acetylmuramoyl-L-alanine  (cytosol)
   Genes: k141_54_34
   Rhea 23372, 23373; KEGG R03193; MetaNetX MNXR141024

38. UDP-N-acetylmuramoyl-L-alanyl-D-glutamate synthetase, EC 6.3.2.9
   ATP + D-Glutamate + UDP-N-acetylmuramoyl-L-alanine => ADP + H+ + Phosphate + UDP-N-acetylmuramoyl-L-alanyl-D-glutamate  (cytosol)
   Genes: k141_54_31
   Rhea 16429, 16430; KEGG R02783; MetaNetX MNXR105038

39. UDP-N-acetylmuramoyl-L-alanyl-D-glutamyl-meso-2,6-diaminopimelate synthetase, EC 6.3.2.13
   Meso-2,6-Diaminoheptanedioate + ATP + UDP-N-acetylmuramoyl-L-alanyl-D-glutamate => ADP + H+ + Phosphate + UDP-N-acetylmuramoyl-L-alanyl-D-gamma-glutamyl-meso-2,6-diaminopimelate  (cytosol)
   Genes: k141_54_29 or k141_54_31 or k141_54_74
   MetaNetX MNXR105013

40. UTP-glucose-1-phosphate uridylyltransferase (irreversible), EC 2.7.7.64, 2.7.7.9
   D-Glucose 1-phosphate + H+ + UTP => Diphosphate + UDPglucose  (cytosol)
   Genes: k141_11_21 or k141_39_24 or k141_63_68
   Rhea 19889, 19890; KEGG R00289; MetaNetX MNXR143121

41. Glutamine-fructose-6-phosphate transaminase, EC 2.6.1.16
   D-Fructose 6-phosphate + L-Glutamine => D-Glucosamine 6-phosphate + L-Glutamate  (cytosol)
   Genes: k141_63_5
   MetaNetX MNXR100107

42. Phosphoglucosamine mutase, EC 5.4.2.10
   D-Glucosamine 1-phosphate <=> D-Glucosamine 6-phosphate  (cytosol)
   Genes: k141_63_17
   Rhea 23424, 23425; KEGG R02060; MetaNetX MNXR102526

43. Glutamate racemase, EC 5.1.1.3
   D-Glutamate <=> L-Glutamate  (cytosol)
   Genes: k141_15_52
   Rhea 12813, 12814; KEGG R00260; MetaNetX MNXR100288

44. Myo-inositol 1-phosphatase, EC 3.1.3.25
   H2O + 1D-myo-Inositol 1-phosphate => Myo-Inositol + Phosphate  (cytosol)
   Genes: k141_27_56
   Rhea 27670, 27671; KEGG R01185; MetaNetX MNXR101570

45. Undecaprenyl-diphosphatase
   H2O + Undecaprenyl diphosphate => H+ + Phosphate + Undecaprenyl phosphate  (cytosol)
   Genes: k141_11_39
   Rhea 17069, 17070; MetaNetX MNXR105042

46. Undecaprenyl-diphosphatase (periplasm)
   H2O + Undecaprenyl diphosphate => H+ + Phosphate + Undecaprenyl phosphate  (extracellular space)
   Genes: k141_11_39
   Rhea 17069, 17070; MetaNetX MNXR105042

47. GDP-mannose phyrophosphatase, EC 3.6.1.-, 3.6.1.21
   GDP-D-mannose + H2O => GMP + 2 H+ + D-Mannose 1-phosphate  (cytosol)
   Rhea 27978, 27979; KEGG R00881; MetaNetX MNXR100092

48. Mannose-1-phosphate guanylyltransferase (GDP), EC 2.7.7.22
   GDP + H+ + D-Mannose 1-phosphate => GDP-D-mannose + Phosphate  (cytosol)
   Genes: k141_39_24 or k141_57_105
   Rhea 12905, 12906; KEGG R00883; MetaNetX MNXR101376

Genes: k141_72_162, k141_72_83, k141_35_11, k141_80_6, k141_57_113, k141_6_26, k141_47_11, k141_11_21, k141_39_24, k141_63_68, k141_63_5, k141_15_52, k141_57_105, k141_27_56, k141_54_30, k141_63_17, k141_54_29, k141_54_31, k141_54_74, k141_49_26, k141_54_33, k141_54_34, k141_41_16, k141_11_39

Subsystem: Cell Envelope Biosynthesis